Pyruvate metabolism in Lactiplantibacillus plantarum
Subsystem of Lactobacillus plantarum strain Nizo3893 (Tjmoutinho/Lactobacillus), a genome-scale metabolic model of Lactiplantibacillus plantarum. It holds 9 reactions and 19 genes.
The model file names no subsystems; reactions are grouped by the subsystem or pathway that their identifiers have in BiGG, VMH, KEGG or MetaCyc, so a group may be only a fragment of its pathway.

- 2 Cytochrome c3+ + D-Lactate ⇌ Pyruvate + 2 H+ + 2 Cytochrome c2+ in the cytosol. (R)-Lactate:ferricytochrome-c 2-oxidoreductase (EC 1.1.2.4), encoded by 1590_._224_._peg_._102 or 1590_._224_._peg_._2220 or 1590_._224_._peg_._2808.
- O2 + Phosphate + Pyruvate + H+ → CO2 + H2O2 + Acetylphosphate in the cytosol. Pyruvate:oxygen 2-oxidoreductase (phosphorylating) (EC 1.2.3.3), encoded by 1590_._224_._peg_._2827 or 1590_._224_._peg_._2828 or 1590_._224_._peg_._2830 or 1590_._224_._peg_._2831 or 1590_._224_._peg_._845.
- H2O + ATP + Pyruvate → Phosphate + AMP + Phosphoenolpyruvate + 3 H+ in the cytosol. ATP:pyruvate,water phosphotransferase (EC 2.7.9.2), encoded by 1590_._224_._peg_._381.
- NAD + D-Lactate ⇌ NADH + Pyruvate + H+ in the cytosol. (R)-Lactate:NAD+ oxidoreductase (EC 1.1.1.28), encoded by (1590_._224_._peg_._102 or 1590_._224_._peg_._2220 or 1590_._224_._peg_._2808) or (1590_._224_._peg_._102 or 1590_._224_._peg_._2220 or 1590_._224_._peg_._2808).
- 2 Cytochrome c3+ + L-Lactate ⇌ Pyruvate + 2 H+ + 2 Cytochrome c2+ in the cytosol. (S)-Lactate:ferricytochrome-c 2-oxidoreductase (EC 1.1.2.3), encoded by 1590_._224_._peg_._1053 or 1590_._224_._peg_._1873 or 1590_._224_._peg_._2627 or 1590_._224_._peg_._279 or 1590_._224_._peg_._470.
- Acetyl-CoA + Formate ⇌ CoA + Pyruvate in the cytosol. Acetyl-CoA:formate C-acetyltransferase (EC 2.3.1.54), encoded by 1590_._224_._peg_._1611 or 1590_._224_._peg_._1610.
- Oxaloacetate + H+ → CO2 + Pyruvate in the cytosol. oxaloacetate carboxy-lyase (pyruvate-forming) (EC 1.1.1.38, 1.1.1.40, 4.1.1.112), encoded by 1590_._224_._peg_._1366.
- NAD + L-Malate → NADH + CO2 + Pyruvate in the cytosol. (S)-malate:NAD+ oxidoreductase (decarboxylating) (EC 1.1.1.38, 1.1.1.39), encoded by 1590_._224_._peg_._293.
- NADP + L-Malate → NADPH + CO2 + Pyruvate in the cytosol. (S)-Malate:NADP+ oxidoreductase(oxaloacetate-decarboxylating) (EC 1.1.1.40), encoded by 1590_._224_._peg_._282.

Genes: 1590_._224_._peg_._2827, 1590_._224_._peg_._2828, 1590_._224_._peg_._2830, 1590_._224_._peg_._2831, 1590_._224_._peg_._845, 1590_._224_._peg_._102, 1590_._224_._peg_._2220, 1590_._224_._peg_._2808, 1590_._224_._peg_._381, 1590_._224_._peg_._1366, 1590_._224_._peg_._1053, 1590_._224_._peg_._1873, 1590_._224_._peg_._2627, 1590_._224_._peg_._279, 1590_._224_._peg_._470, 1590_._224_._peg_._293, 1590_._224_._peg_._282, 1590_._224_._peg_._1611, 1590_._224_._peg_._1610